Triacylglycerol Degradation TG(20:1(11Z)/22:1(13Z)/22:1(13Z)) (SMP0013760, PW014624)

Organism: Arabidopsis thaliana
Category: Metabolite Pathway / Metabolic

Steps:
1. Water + TG(20:1(11Z)/22:1(13Z)/22:1(13Z)) => Hydrogen Ion + Erucic acid + DG(20:1(11Z)/22:1(13Z)/0:0); catalysed by triacylglycerol lipase (SDP1); EC 3.1.1.3
2. Water + DG(20:1(11Z)/22:1(13Z)/0:0) => MG(0:0/22:1(13Z)/0:0) + Hydrogen Ion + 11Z-Eicosenoic acid; catalysed by diglyceride lipase (?); EC 3.1.1.34/3.1.1.79
3. MG(0:0/22:1(13Z)/0:0) => MG(22:1(13Z)/0:0/0:0); spontaneous
4. Water + MG(22:1(13Z)/0:0/0:0) => Glycerol + Hydrogen Ion + Erucic acid; catalysed by acylhydrolase (DSEL); EC 3.1.1.23
5. Glycerol + Adenosine triphosphate <=> Adenosine diphosphate + Hydrogen Ion + Glycerol 3-phosphate; catalysed by glycerol kinase (NHO1); EC 2.7.1.30
6. Transport: Glycerol 3-phosphate [Cytosol] => Glycerol 3-phosphate [Mitochondrial Inner Membrane]; transporter: glycerol 3-phosphate transporter (?)
7. Glycerol 3-phosphate + an electron-transfer quinone => Glycerone phosphate + electron-transfer quinol; catalysed by glycerol-3-phosphate dehydrogenase (SDP6); EC 1.1.5.3

Linked pathways:
diacylglycerol and triacylglycerol biosynthesis via TG(20:1(11Z)/22:1(13Z)/22:1(13Z))

Proteins:
glycerol kinase (NHO1, Q9M8L4); acylhydrolase (DSEL, O49523); glycerol 3-phosphate transporter (?, Z0Z000); glycerol-3-phosphate dehydrogenase (SDP6, Q9SS48); diglyceride lipase (?, Z0Z000); triacylglycerol lipase (SDP1, Q9LZA6)

Metabolites:
11Z-Eicosenoic acid; Adenosine diphosphate; Adenosine triphosphate; DG(20:1(11Z)/22:1(13Z)/0:0); Erucic acid; Glycerol; Glycerol 3-phosphate; Glycerone phosphate; Hydrogen Ion; MG(0:0/22:1(13Z)/0:0); MG(22:1(13Z)/0:0/0:0); TG(20:1(11Z)/22:1(13Z)/22:1(13Z)); Water; an electron-transfer quinone; electron-transfer quinol

Summary:
In higher plants, the primary seed storage reserve is triacylglycerol rather than carbohydrates. Thus, triacylglycerol degradation is an important pathway from which plants obtain energy for growth. First, triacylglycerol lipase, an enzyme localized to the oil body (storage vacuole) membrane, catalyzes the conversion of a triglyceride into a 1,2-diglyceride. Second, the predicted enzyme diglyceride lipase (coloured orange in the image) is theorized to catalyze the conversion of a 1,2-diglyceride iinto a 2-acylglycerol. Third, a 2-acylglycerol is spontaneously converted into a 1-monoglyceride. Fourth, acylhydrolase catalyzes the conversion of a 1-monoglyceride into glycerol. Fifth, glycerol kinase catalyzes the conversion of glycerol into glycerol 3-phosphate. Sixth, glycerol-3-phosphate dehydrogenase (coloured dark green in the image), localized to the mitochondrial inner membrane, catalyzes the conversion of glycerol 3-phosphate into glycerone phosphate.

References:
PMID 22303259, PMID 21477884, PMID 14756771, PMID 12586344, PMID 11130712, PMID 27862469, PMID 11130713